A KEGG organism pathway
Organism: Vreelandella aquamarina SCSIO 43005 (Prokaryotes > Bacteria > other Gammaproteobacteria > Vreelandella)
Derived from the reference map by orthology, which does not show that the pathway is active here.

[Reaction sequence 1 (genes listed for only part of it)]
1) L-Glutamate => 4-Aminobutanoate. Reaction R00261. No gene is listed for this step.
2) 4-Aminobutanoate <=> Succinate semialdehyde. 4-Aminobutanoate + 2-Oxoglutarate <=> Succinate semialdehyde + L-Glutamate (R01648, EC 2.6.1.19). Catalysed by 4-aminobutyrate aminotransferase / (S)-3-amino-2-methylpropionate transaminase / 5-aminovalerate transaminase: gabT (CTT34_03650), gabT (CTT34_16275).
3) Succinate semialdehyde => Succinate. Succinate semialdehyde + NAD+ + H2O <=> Succinate + NADH + H+ (R00713, EC 1.2.1.16). Catalysed by succinate-semialdehyde dehydrogenase / glutarate-semialdehyde dehydrogenase: gabD (CTT34_09995), CTT34_13630, gabD (CTT34_16280). Alternatively: Succinate semialdehyde + NADP+ + H2O <=> Succinate + NADPH + H+ (R00714, EC 1.2.1.16, 1.2.1.79). Catalysed by succinate-semialdehyde dehydrogenase / glutarate-semialdehyde dehydrogenase: gabD, CTT34_13630.

[Reaction sequence 2 (genes listed for only part of it)]
1) Acetyl-CoA <=> Acetoacetyl-CoA. 2 Acetyl-CoA <=> CoA + Acetoacetyl-CoA (R00238, EC 2.3.1.9). Catalysed by acetyl-CoA C-acetyltransferase: CTT34_01875, CTT34_06760, CTT34_17605.
2) Acetoacetyl-CoA + Acetyl-CoA => (S)-3-Hydroxy-3-methylglutaryl-CoA. Reaction R01978. No gene is listed for this step.
3) (S)-3-Hydroxy-3-methylglutaryl-CoA => Acetoacetate + Acetyl-CoA. (S)-3-Hydroxy-3-methylglutaryl-CoA <=> Acetyl-CoA + Acetoacetate (R01360, EC 4.1.3.4). Catalysed by hydroxymethylglutaryl-CoA lyase: CTT34_10900, CTT34_16925.
4) Acetoacetate <=> (R)-3-Hydroxybutanoate. (R)-3-Hydroxybutanoate + NAD+ <=> Acetoacetate + NADH + H+ (R01361, EC 1.1.1.30). Catalysed by 3-hydroxybutyrate dehydrogenase: CTT34_09635.
5) From the product of step 3: Acetoacetate => Acetone. Reaction R01366. No gene is listed for this step.

[Further reactions]
Acetoacetate <=> Acetoacetyl-CoA. Succinyl-CoA + Acetoacetate <=> Succinate + Acetoacetyl-CoA (R00410, EC 2.8.3.5). Catalysed by 3-oxoacid CoA-transferase subunit A: CTT34_09660; 3-oxoacid CoA-transferase subunit B: CTT34_09655.
Succinate <=> Fumarate. Quinone + Succinate <=> Hydroquinone + Fumarate (R02164, EC 1.3.5.1). Catalysed by succinate dehydrogenase flavoprotein subunit: CTT34_05450; succinate dehydrogenase iron-sulfur subunit: sdhB (CTT34_05455); succinate dehydrogenase cytochrome b subunit: sdhC (CTT34_05440); succinate dehydrogenase membrane anchor subunit: sdhD (CTT34_05445).
(R)-Malate <=> Pyruvate. (R)-Malate + NAD+ <=> Pyruvate + CO2 + NADH + H+ (R00215, EC 1.1.1.83). Catalysed by tartrate dehydrogenase/decarboxylase / D-malate dehydrogenase: CTT34_12890.
Pyruvate => (S)-2-Acetolactate. (S)-2-Acetolactate + CO2 <=> 2 Pyruvate (R00226, EC 2.2.1.6). Catalysed by acetolactate synthase I/II/III large subunit: CTT34_15570, CTT34_15825; acetolactate synthase I/III small subunit: CTT34_15565.
(R)-Acetoin <=> (R,R)-Butane-2,3-diol. (R,R)-Butane-2,3-diol + NAD+ <=> (R)-Acetoin + NADH + H+ (R02946, EC 1.1.1.4). Catalysed by (R,R)-butanediol dehydrogenase / meso-butanediol dehydrogenase / diacetyl reductase: CTT34_07570.
Diacetyl => (R)-Acetoin. (R)-Acetoin + NAD+ <=> Diacetyl + NADH + H+ (R02855, EC 1.1.1.303). Catalysed by (R,R)-butanediol dehydrogenase / meso-butanediol dehydrogenase / diacetyl reductase: CTT34_07570.
Crotonoyl-CoA => Butanoyl-CoA. Butanoyl-CoA + NAD+ <=> Crotonoyl-CoA + NADH + H+ (R01171, EC 1.3.1.44). Catalysed by enoyl-[acyl-carrier protein] reductase / trans-2-enoyl-CoA reductase (NAD+): CTT34_13490.
Crotonoyl-CoA <=> (S)-3-Hydroxybutanoyl-CoA. (S)-3-Hydroxybutanoyl-CoA <=> Crotonoyl-CoA + H2O (R03026, EC 4.2.1.150, 4.2.1.17). Catalysed by short-chain-enoyl-CoA hydratase: CTT34_04890, CTT34_10620; 3-hydroxyacyl-CoA dehydrogenase / enoyl-CoA hydratase / 3-hydroxybutyryl-CoA epimerase / enoyl-CoA isomerase: CTT34_06880.
(S)-3-Hydroxybutanoyl-CoA <=> Acetoacetyl-CoA. (S)-3-Hydroxybutanoyl-CoA + NAD+ <=> Acetoacetyl-CoA + NADH + H+ (R01975, EC 1.1.1.35). Catalysed by 3-hydroxyacyl-CoA dehydrogenase / enoyl-CoA hydratase / 3-hydroxybutyryl-CoA epimerase / enoyl-CoA isomerase: CTT34_06880; 3-hydroxyacyl-CoA dehydrogenase: CTT34_08680.
(S)-3-Hydroxybutanoyl-CoA <=> Acetoacetyl-CoA. (S)-3-Hydroxybutanoyl-CoA + NADP+ <=> Acetoacetyl-CoA + NADPH + H+ (R01976, EC 1.1.1.157). Catalysed by 3-hydroxybutyryl-CoA dehydrogenase: CTT34_04885, CTT34_08625.
(S)-3-Hydroxybutanoyl-CoA <=> (R)-3-Hydroxybutanoyl-CoA (R03276, EC 5.1.2.3). Catalysed by 3-hydroxyacyl-CoA dehydrogenase / enoyl-CoA hydratase / 3-hydroxybutyryl-CoA epimerase / enoyl-CoA isomerase: CTT34_06880.
(R)-3-Hydroxybutanoyl-CoA <=> Acetoacetyl-CoA. (R)-3-Hydroxybutanoyl-CoA + NADP+ <=> Acetoacetyl-CoA + NADPH + H+ (R01977, EC 1.1.1.36). Catalysed by acetoacetyl-CoA reductase: CTT34_02495.
(R)-3-Hydroxybutanoyl-CoA <=> Poly-beta-hydroxybutyrate. n (R)-3-Hydroxybutanoyl-CoA <=> Poly-beta-hydroxybutyrate + n CoA (R04254, EC 2.3.1.304). Catalysed by poly[(R)-3-hydroxyalkanoate] polymerase subunit PhaC: CTT34_06105.
Glutaconyl-1-CoA => Crotonoyl-CoA. Glutaconyl-1-CoA <=> Crotonoyl-CoA + CO2 (R03028, EC 1.3.8.6, 7.2.4.5). Catalysed by carboxybiotin decarboxylase: CTT34_03835.
meso-2,3-Butanediol <=> (S)-Acetoin. meso-2,3-Butanediol + NAD+ <=> (S)-Acetoin + NADH + H+ (R10504, EC 1.1.1.-). Catalysed by (R,R)-butanediol dehydrogenase / meso-butanediol dehydrogenase / diacetyl reductase: CTT34_07570.

[Other genes on the map]
CTT34_17660: CoA transferase subunit
CTT34_17655: 3-oxoadipate--succinyl-CoA transferase subunit

Name of this pathway: Butanoate metabolism - Vreelandella aquamarina SCSIO 43005
KEGG pathway hmd00650
Class: Metabolism > Carbohydrate metabolism
